Cardiolipin Biosynthesis CL(11:0/a-15:0/a-17:0/21:0) (SMP0186256)

Organism: Homo sapiens
Category: Metabolite Pathway / Metabolic

Summary
Cardiolipin (CL) is an important component of the inner mitochondrial membrane where it constitutes about 20% of the total lipid composition. It is essential for the optimal function of numerous enzymes that are involved in mitochondrial energy metabolism (Wikipedia). Cardiolipin biosynthesis occurs mainly in the mitochondria, but there also exists an alternative synthesis route for CDP-diacylglycerol that takes place in the endoplasmic reticulum. This second route may supplement this pathway. All membrane-localized enzymes are coloured dark green in the image. First, dihydroxyacetone phosphate (or glycerone phosphate) from glycolysis is used by the cytosolic enzyme glycerol-3-phosphate dehydrogenase [NAD(+)] to synthesize sn-glycerol 3-phosphate. Second, the mitochondrial outer membrane enzyme glycerol-3-phosphate acyltransferase esterifies an acyl-group to the sn-1 position of sn-glycerol 3-phosphate to form 1-acyl-sn-glycerol 3-phosphate (lysophosphatidic acid or LPA). Third, the enzyme 1-acyl-sn-glycerol-3-phosphate acyltransferase converts LPA into phosphatidic acid (PA or 1,2-diacyl-sn-glycerol 3-phosphate) by esterifying an acyl-group to the sn-2 position of the glycerol backbone. PA is then transferred to the inner mitochondrial membrane to continue cardiolipin synthesis. Fourth, magnesium-dependent phosphatidate cytidylyltransferase catalyzes the conversion of PA into CDP-diacylglycerol. Fifth, CDP-diacylglycerol--glycerol-3-phosphate 3-phosphatidyltransferase synthesizes phosphatidylglycerophosphate (PGP). Sixth, phosphatidylglycerophosphatase and protein-tyrosine phosphatase dephosphorylates PGP to form phosphatidylglycerol (PG). Last, cardiolipin synthase catalyzes the synthesis of cardiolipin by transferring a phosphatidyl group from a second CDP-diacylglycerol to PG. It requires a divalent metal cation cofactor.

References
PMID 16678169, PMID 21173190, PMID 22409430, PMID 16460752, PMID 24549054, PMID 7772607, PMID 14702039, PMID 17974005